Naphthalene degradation in Halorubrum lacusprofundi (strain ATCC 49239 / DSM 5036 / JCM 8891 / ACAM 34)
Subsystem of Path2Models BMID000000141623, a genome-scale metabolic model of Halorubrum lacusprofundi (strain ATCC 49239 / DSM 5036 / JCM 8891 / ACAM 34). It holds 2 reactions and 2 genes.
The model assigns no subsystems; reactions are grouped by the KEGG pathway of their KEGG reaction, so a group may be only a fragment of its pathway. Arrows are two-way because the pipeline did not curate directions.

- H(+) + NADH(2-) + 1-naphthaldehyde ⇌ (1-naphthyl)methanol + NAD(+) in the intracellular. 1-hydroxymethylnaphthalene:NAD+ oxidoreductase (EC 1.1.1.1), encoded by HLAC_RS03620 [Hlac_0730] or HLAC_RS08970 [Hlac_1808].
- H(+) + NADH(2-) + 2-naphthaldehyde ⇌ (2-naphthyl)methanol + NAD(+) in the intracellular. (2-naphthyl)methanol:NAD+ oxidoreductase (EC 1.1.1.1, 1.1.1.90), encoded by HLAC_RS03620 [Hlac_0730] or HLAC_RS08970 [Hlac_1808].